ecModel (SysBioChalmers/EnzymeConstrained_humanModels): Transport, lysosomal
Organism: Homo sapiens
94 reactions and 14 genes.

1. HMR_3987
   chitobiose [extracellular] => chitobiose [lysosome]

2. HMR_4907
   ADP [lysosome] + ATP [cytosol] => ADP [cytosol] + ATP [lysosome]

3. HMR_5047
   Pi [lysosome] => Pi [cytosol]
   Genes: SLC25A19

4. HMR_5048
   arginine [lysosome] => arginine [cytosol]
   Genes: SLC36A1

5. HMR_5049
   asparagine [lysosome] => asparagine [cytosol]
   Genes: SLC36A1

6. HMR_5050
   aspartate [lysosome] => aspartate [cytosol]
   Genes: SLC36A1

7. HMR_5051
   cysteine [lysosome] => cysteine [cytosol]
   Genes: SLC36A1

8. HMR_5052
   glutamine [lysosome] => glutamine [cytosol]
   Genes: SLC36A1

9. HMR_5053
   glycine [lysosome] => glycine [cytosol]
   Genes: SLC36A1

10. HMR_5054
   histidine [lysosome] => histidine [cytosol]
   Genes: SLC36A1

11. HMR_5055
   leucine [lysosome] => leucine [cytosol]
   Genes: SLC36A1

12. HMR_5056
   lysine [lysosome] => lysine [cytosol]
   Genes: SLC36A1

13. HMR_5057
   methionine [lysosome] => methionine [cytosol]
   Genes: SLC36A1

14. HMR_5058
   phenylalanine [lysosome] => phenylalanine [cytosol]
   Genes: SLC36A1

15. HMR_5059
   proline [lysosome] => proline [cytosol]
   Genes: SLC36A1

16. HMR_5060
   serine [lysosome] => serine [cytosol]
   Genes: SLC36A1

17. HMR_5061
   tryptophan [lysosome] => tryptophan [cytosol]
   Genes: SLC36A1

18. HMR_5062
   tyrosine [lysosome] => tyrosine [cytosol]
   Genes: SLC36A1

19. HMR_5063
   valine [lysosome] => valine [cytosol]
   Genes: SLC36A1

20. HMR_5064
   alanine [lysosome] => alanine [cytosol]
   Genes: SLC36A1

21. HMR_5065
   isoleucine [lysosome] => isoleucine [cytosol]
   Genes: SLC36A1

22. HMR_5066
   threonine [lysosome] => threonine [cytosol]
   Genes: SLC36A1

23. HMR_5067
   glutamate [lysosome] => glutamate [cytosol]
   Genes: SLC36A1

24. HMR_5197
   albumin [extracellular] => albumin [lysosome]

25. HMR_5224
   STAR [cytosol] => STAR [lysosome]

26. HMR_5226
   GM2A [cytosol] => GM2A [lysosome]

27. HMR_5228
   apocytochrome-C [cytosol] => apocytochrome-C [lysosome]

28. HMR_7224
   heparan sulfate proteoglycan [extracellular] => heparan sulfate proteoglycan [lysosome]

29. HMR_7374
   keratan sulfate I [extracellular] => keratan sulfate I [lysosome]

30. HMR_7430
   mannose [lysosome] => mannose [cytosol]

31. HMR_7454
   keratan sulfate II (core 2-linked) [extracellular] => keratan sulfate II (core 2-linked) [lysosome]

32. HMR_7483
   keratan sulfate II (core 4-linked) [extracellular] => keratan sulfate II (core 4-linked) [lysosome]

33. HMR_7500
   chondroitin sulfate A (GalNAc4S-GlcA) proteoglycan [extracellular] => chondroitin sulfate A (GalNAc4S-GlcA) proteoglycan [lysosome]

34. HMR_7512
   chondroitin sulfate B - dermatan sulfate (IdoA2S-GalNAc4S) proteoglycan [extracellular] => chondroitin sulfate B - dermatan sulfate (IdoA2S-GalNAc4S) proteoglycan [lysosome]

35. HMR_7524
   chondroitin sulfate C (GalNAc6S-GlcA) proteoglycan [extracellular] => chondroitin sulfate C (GalNAc6S-GlcA) proteoglycan [lysosome]

36. HMR_7540
   chondroitin sulfate D (GlcNAc6S-GlcA2S) proteoglycan [extracellular] => chondroitin sulfate D (GlcNAc6S-GlcA2S) proteoglycan [lysosome]

37. HMR_7556
   chondroitin sulfate E (GalNAc4,6diS-GlcA) proteoglycan [extracellular] => chondroitin sulfate E (GalNAc4,6diS-GlcA) proteoglycan [lysosome]

38. HMR_7570
   hyaluronate [extracellular] => hyaluronate [lysosome]

39. HMR_7581
   PA6 [extracellular] => PA6 [lysosome]

40. HMR_7584
   n2m2nmasn [extracellular] => n2m2nmasn [lysosome]

41. HMR 7711
   AMP [cytosol] => AMP [lysosome]

42. HMR 7720
   CMP [cytosol] => CMP [lysosome]

43. HMR_7730
   CoA [cytosol] => CoA [lysosome]

44. HMR_7762
   H2O2 [cytosol] => H2O2 [lysosome]

45. HMR_7799
   ATP [cytosol] + 4 H+ [cytosol] + H2O [cytosol] => ADP [cytosol] + 4 H+ [lysosome] + Pi [cytosol]
   Genes: ATP6V0A1 or ATP6V1H or ATP6AP1 or TCIRG1 or ATP6V0B or ATP6V0D1 or ATP6V0A2 or ATP6V0C

46. HMR_7924
   10-formyl-THF-glu(7) [cytosol] => 10-formyl-THF-glu(7) [lysosome]

47. HMR_8125
   heptaglutamyl-folate(DHF) [cytosol] => heptaglutamyl-folate(DHF) [lysosome]

48. HMR_8127
   heptaglutamyl-folate(THF) [cytosol] => heptaglutamyl-folate(THF) [lysosome]

49. HMR_8858
   UDP [cytosol] => UDP [lysosome]

50. (reversible)
   AMP [lysosome] => AMP [cytosol]

51. (reversible)
   CMP [lysosome] => CMP [cytosol]

52. (reversible)
   CoA [lysosome] => CoA [cytosol]

53. (reversible)
   H2O2 [lysosome] => H2O2 [cytosol]

54. (reversible)
   UDP [lysosome] => UDP [cytosol]

55. HMR_0791
   D-galactosyl-N-acylsphingosine [cytosol] => D-galactosyl-N-acylsphingosine [lysosome]

56. (reversible)
   D-galactosyl-N-acylsphingosine [lysosome] => D-galactosyl-N-acylsphingosine [cytosol]

57. HMR 0831
   GM1 [cytosol] => GM1 [lysosome]

58. (reversible)
   GM1 [lysosome] => GM1 [cytosol]

59. HMR_0929
   PAPS [cytosol] => PAPS [lysosome]

60. (reversible)
   PAPS [lysosome] => PAPS [cytosol]

61. HMR_1917
   cholesterol [cytosol] => cholesterol [lysosome]
   Genes: HDLBP or NPC1

62. (reversible)
   cholesterol [lysosome] => cholesterol [cytosol]
   Genes: HDLBP or NPC1

63. HMR_7196
   H+ [cytosol] + N-acetylneuraminate [cytosol] => H+ [lysosome] + N-acetylneuraminate [lysosome]
   Genes: SLC17A5

64. (reversible)
   H+ [lysosome] + N-acetylneuraminate [lysosome] => H+ [cytosol] + N-acetylneuraminate [cytosol]
   Genes: SLC17A5

65. HMR_7714
   adenosine [cytosol] => adenosine [lysosome]
   Genes: SLC29A3

66. (reversible)
   adenosine [lysosome] => adenosine [cytosol]
   Genes: SLC29A3

67. HMR 7715
   UMP [cytosol] => UMP [lysosome]

68. (reversible)
   UMP [lysosome] => UMP [cytosol]

69. HMR_7718
   uridine [cytosol] => uridine [lysosome]
   Genes: SLC29A3

70. (reversible)
   uridine [lysosome] => uridine [cytosol]
   Genes: SLC29A3

71. HMR_7722
   cytidine [cytosol] => cytidine [lysosome]
   Genes: SLC29A3

72. (reversible)
   cytidine [lysosome] => cytidine [cytosol]
   Genes: SLC29A3

73. HMR 7724
   dTMP [cytosol] => dTMP [lysosome]

74. (reversible)
   dTMP [lysosome] => dTMP [cytosol]

75. HMR_7726
   thymidine [cytosol] => thymidine [lysosome]
   Genes: SLC29A3

76. (reversible)
   thymidine [lysosome] => thymidine [cytosol]
   Genes: SLC29A3

77. HMR 7727
   GMP [cytosol] => GMP [lysosome]

78. (reversible)
   GMP [lysosome] => GMP [cytosol]

79. HMR_7729
   guanosine [cytosol] => guanosine [lysosome]
   Genes: SLC29A3

80. (reversible)
   guanosine [lysosome] => guanosine [cytosol]
   Genes: SLC29A3

81. HMR_8200
   alpha-GalNAc-globoside [cytosol] => alpha-GalNAc-globoside [lysosome]

82. (reversible)
   alpha-GalNAc-globoside [lysosome] => alpha-GalNAc-globoside [cytosol]

83. HMR_8208
   sulfatide galactocerebroside [cytosol] => sulfatide galactocerebroside [lysosome]

84. (reversible)
   sulfatide galactocerebroside [lysosome] => sulfatide galactocerebroside [cytosol]

85. HMR_8216
   digalactosylceramide [cytosol] => digalactosylceramide [lysosome]

86. (reversible)
   digalactosylceramide [lysosome] => digalactosylceramide [cytosol]

87. HMR 8590
   maltotriose [cytosol] => maltotriose [lysosome]

88. (reversible)
   maltotriose [lysosome] => maltotriose [cytosol]

89. HMR_8753
   methanol [cytosol] => methanol [lysosome]

90. (reversible)
   methanol [lysosome] => methanol [cytosol]

91. HMR_8887
   glucuronate [cytosol] + H+ [cytosol] => glucuronate [lysosome] + H+ [lysosome]
   Genes: SLC17A5

92. (reversible)
   glucuronate [lysosome] + H+ [lysosome] => glucuronate [cytosol] + H+ [cytosol]
   Genes: SLC17A5

93. HMR_8908
   H+ [cytosol] + L-iduronic acid [cytosol] => H+ [lysosome] + L-iduronic acid [lysosome]
   Genes: SLC17A5

94. (reversible)
   H+ [lysosome] + L-iduronic acid [lysosome] => H+ [cytosol] + L-iduronic acid [cytosol]
   Genes: SLC17A5